# Inositol phosphate metabolism - Microbacterium sp. PAMC 28756
KEGG pathway mip00562
Organism: Microbacterium sp. PAMC 28756 (Prokaryotes > Bacteria > Actinomycetota > Microbacterium)
Derived from the reference map by orthology, which does not show that the pathway is active here.
Class: Metabolism > Carbohydrate metabolism

[Reactions]
* 1D-myo-Inositol 3-phosphate => myo-Inositol. 1D-myo-Inositol 3-phosphate + H2O <=> myo-Inositol + Orthophosphate (R01187, EC 3.1.3.25). Catalysed by myo-inositol-1(or 4)-monophosphatase: AXH82_10350.
* 1-Phosphatidyl-D-myo-inositol => Inositol 1-phosphate. 1-Phosphatidyl-D-myo-inositol + H2O <=> Inositol 1-phosphate + 1,2-Diacyl-sn-glycerol (R03332, EC 3.1.4.3). Catalysed by phospholipase C: AXH82_06425.
* Inositol 1-phosphate => myo-Inositol. Inositol 1-phosphate + H2O <=> myo-Inositol + Orthophosphate (R01185, EC 3.1.3.25). Catalysed by myo-inositol-1(or 4)-monophosphatase: AXH82_10350.
* myo-Inositol <=> 2,4,6/3,5-Pentahydroxycyclohexanone. myo-Inositol + NAD+ <=> 2,4,6/3,5-Pentahydroxycyclohexanone + NADH + H+ (R01183, EC 1.1.1.18). Catalysed by myo-inositol 2-dehydrogenase / D-chiro-inositol 1-dehydrogenase: AXH82_07705.
* 3-Oxopropanoate => Acetyl-CoA. 3-Oxopropanoate + CoA + NAD+ <=> Acetyl-CoA + CO2 + NADH + H+ (R00705, EC 1.2.1.18, 1.2.1.27). Catalysed by malonate-semialdehyde dehydrogenase (acetylating) / methylmalonate-semialdehyde dehydrogenase: AXH82_04300, AXH82_03815.
* 3-Oxopropanoate => Acetyl-CoA. 3-Oxopropanoate + CoA + NADP+ <=> Acetyl-CoA + CO2 + NADPH + H+ (R00706, EC 1.2.1.18). Catalysed by malonate-semialdehyde dehydrogenase (acetylating) / methylmalonate-semialdehyde dehydrogenase: AXH82_04300, AXH82_03815.
* Glycerone phosphate => D-Glyceraldehyde 3-phosphate. D-Glyceraldehyde 3-phosphate <=> Glycerone phosphate (R01015, EC 5.3.1.1). Catalysed by triosephosphate isomerase (TIM): AXH82_16485.
* myo-Inositol 4-phosphate => myo-Inositol. myo-Inositol 4-phosphate + H2O <=> myo-Inositol + Orthophosphate (R01186, EC 3.1.3.25). Catalysed by myo-inositol-1(or 4)-monophosphatase: AXH82_10350.
* 1D-chiro-Inositol <=> 1-Keto-D-chiro-inositol. 1D-chiro-Inositol + NAD+ <=> 1-Keto-D-chiro-inositol + NADH + H+ (R09951, EC 1.1.1.369). Catalysed by myo-inositol 2-dehydrogenase / D-chiro-inositol 1-dehydrogenase: AXH82_07705.
